Selenocompound metabolism in Lactobacillus delbrueckii subsp. bulgaricus (strain ATCC 11842 / DSM 20081)
Subsystem of Path2Models BMID000000142033, a genome-scale metabolic model of Lactobacillus delbrueckii subsp. bulgaricus (strain ATCC 11842 / DSM 20081). It holds 7 reactions and 7 genes.
The model assigns no subsystems; reactions are grouped by the KEGG pathway of their KEGG reaction, so a group may be only a fragment of its pathway. Arrows are two-way because the pipeline did not curate directions.

reaction | equation | compartment | EC | gene rule | PMID
MNXR15372_i: Hydrogen selenide:NADP+ oxidoreductase | 2 H(+) + 3 H2O + 3 NADP(+) + hydrogen selenide <-> 5 H(+) + selenous acid + 3 NADPH | intracellular | 1.8.1.2, 1.8.1.9 | Ldb0613 or Ldb1586 | -
MNXR59708_i: Selenomethionine:tRNAMet ligase (AMP-forming) | diphosphate(3-) + AMP + Sem-tRNA(Met) <-> L-selenomethionine + ATP + tRNA(Met) | intracellular | 6.1.1.10 | Ldb0342 | -
MNXR61122_i: 5-methyltetrahydropteroyltri-L-glutamate:L-selenohomocysteine Se-methyltransferase | 5 H(+) + L-selenomethionine + tetrahydropteroyltri-L-glutamate(4-) <-> 5 H(+) + selenohomocysteine + 5-methyltetrahydropteroyltri-L-glutamate(4-) | intracellular | 2.1.1.13, 2.1.1.14 | Ldb0116 | -
MNXR15847_i: Selenocystathionine L-homocysteine-lyase (deaminating) | 2 H(+) + NH4(+) + pyruvate + selenohomocysteine <-> 2 H(+) + L-selenocystathionine + H2O | intracellular | 4.4.1.8 | Ldb1187 or Ldb1326 | -
MNXR57189_i: L-selenocysteine selenide-lyase (L-alanine-forming) | H(+) + L-alanine zwitterion + an oxidized electron acceptor + hydrogen selenide <-> AH2 + L-selenocysteine zwitterion | intracellular | 4.4.1.16 | Ldb1819 | -
MNXR61123_i: Se-methyl-L-selenocysteine methaneselenol-lyase (deaminating; pyruvate-forming) | H2O + Se-methyl-L-selenocysteine zwitterion <-> NH4(+) + pyruvate + methylselenol | intracellular | 4.4.1.16 | Ldb1819 | -
MNXR61128_i: methaneselenol:NADP+ oxidoreductase | 2 H2O + 2 NADP(+) + methylselenol <-> 2 H(+) + Methylselenic acid + 2 NADPH | intracellular | 1.8.1.9 | Ldb0613 or Ldb1586 | -